imIsor_annotated_hierarchical (weilandtd/flux-transfomer): Glycolysis / Gluconeogenesis
Organism: an organism or community that the file does not name
12 reactions.
The model file names no subsystems; reactions are grouped by the subsystem or pathway that their identifiers have in BiGG, VMH, KEGG or MetaCyc, so a group may be only a fragment of its pathway.

1. Hexokinase (D-glucose:ATP) (HEX1_c), EC 2.7.1.1, 2.7.1.2
   ATP + D-glucose → ADP + D-glucose 6-phosphate + H+  (cytosol)

2. Glucose-6-phosphate isomerase (PGI_c), EC 5.3.1.9
   D-glucose 6-phosphate ⇌ D-fructose 6-phosphate  (cytosol)

3. Phosphofructokinase (PFK_c), EC 2.7.1.11
   ATP + D-fructose 6-phosphate → ADP + D-fructose 1,6-bisphosphate + H+  (cytosol)

4. Fructose-bisphosphate aldolase (FBA_c), EC 4.1.2.13
   D-fructose 1,6-bisphosphate ⇌ dihydroxyacetone phosphate + glyceraldehyde 3-phosphate  (cytosol)

5. Triose-phosphate isomerase (TPI_c), EC 5.3.1.1
   dihydroxyacetone phosphate ⇌ glyceraldehyde 3-phosphate  (cytosol)

6. Glyceraldehyde-3-phosphate dehydrogenase (GAPD_c), EC 1.2.1.12, 1.2.1.59
   glyceraldehyde 3-phosphate + NAD + phosphate ⇌ 1,3-bisphospho-D-glycerate + H+ + NADH  (cytosol)

7. Phosphoglycerate kinase (PGK_c), EC 2.7.2.3
   1,3-bisphospho-D-glycerate + ADP ⇌ 3-phosphoglycerate + ATP  (cytosol)

8. Phosphoglycerate mutase (PGM_c), EC 5.4.2.1, 5.4.2.11, 5.4.2.12
   3-phosphoglycerate ⇌ 2-phospho-D-glyceric acid  (cytosol)

9. Enolase (ENO_c), EC 4.2.1.11
   2-phospho-D-glyceric acid ⇌ H2O + phosphoenolpyruvate  (cytosol)

10. Pyruvate kinase (PYK_c), EC 2.7.1.40
   ADP + H+ + phosphoenolpyruvate → ATP + pyruvate  (cytosol)

11. Fructose-bisphosphatase (FBP_c), EC 3.1.3.11
   D-fructose 1,6-bisphosphate + H2O → D-fructose 6-phosphate + phosphate  (cytosol)

12. Pyruvate dehydrogenase (PDH_m), EC 1.2.1, 1.2.1.51, 1.2.4.1
   CoA + NAD + pyruvate → acetyl-CoA + CO2 + NADH  (mitochondrion)